Lysine degradation - Pseudoxanthomonas suwonensis J1
KEGG pathway psuw00310
Organism: Pseudoxanthomonas suwonensis J1 (Prokaryotes > Bacteria > other Gammaproteobacteria > Pseudoxanthomonas)
Genes are placed on KEGG's reference pathway by orthology. The organism may not use every step.
Class: Metabolism > Amino acid metabolism

[Reactions]
- 5-Oxopentanoate <=> Glutarate. 5-Oxopentanoate + NAD+ + H2O <=> Glutarate + NADH + H+ (R02401, EC 1.2.1.20). Catalysed by succinate-semialdehyde dehydrogenase / glutarate-semialdehyde dehydrogenase: WQ53_02360.
- Glutaryl-CoA => Crotonoyl-CoA. Glutaryl-CoA + Electron-transferring flavoprotein <=> Crotonoyl-CoA + Reduced electron-transferring flavoprotein + CO2 (R02488, EC 1.3.8.6). Catalysed by glutaryl-CoA dehydrogenase: WQ53_14690.
- Crotonoyl-CoA => (S)-3-Hydroxybutanoyl-CoA. (S)-3-Hydroxybutanoyl-CoA <=> Crotonoyl-CoA + H2O (R03026, EC 4.2.1.17). Catalysed by 3-hydroxyacyl-CoA dehydrogenase / enoyl-CoA hydratase / 3-hydroxybutyryl-CoA epimerase: WQ53_01940.
- (S)-3-Hydroxybutanoyl-CoA <=> Acetoacetyl-CoA. (S)-3-Hydroxybutanoyl-CoA + NAD+ <=> Acetoacetyl-CoA + NADH + H+ (R01975, EC 1.1.1.35). Catalysed by 3-hydroxyacyl-CoA dehydrogenase / enoyl-CoA hydratase / 3-hydroxybutyryl-CoA epimerase: WQ53_01940.
- Acetoacetyl-CoA => Acetyl-CoA. 2 Acetyl-CoA <=> CoA + Acetoacetyl-CoA (R00238, EC 2.3.1.9). Catalysed by acetyl-CoA C-acetyltransferase: WQ53_07385, WQ53_15270.
- L-2-Aminoadipate 6-semialdehyde <=> L-2-Aminoadipate (R13037). Catalysed by L-aminoadipate-semialdehyde dehydrogenase: WQ53_01175.
- [Dihydrolipoyllysine-residue succinyltransferase] S-glutaryldihydrolipoyllysine => Glutaryl-CoA. Glutaryl-CoA + Enzyme N6-(dihydrolipoyl)lysine <=> CoA + [Dihydrolipoyllysine-residue succinyltransferase] S-glutaryldihydrolipoyllysine (R02571, EC 2.3.1.61). Catalysed by 2-oxoglutarate dehydrogenase E2 component (dihydrolipoamide succinyltransferase): WQ53_14465.
- Enzyme N6-(dihydrolipoyl)lysine => Enzyme N6-(lipoyl)lysine. Enzyme N6-(dihydrolipoyl)lysine + NAD+ <=> Enzyme N6-(lipoyl)lysine + NADH + H+ (R07618, EC 1.8.1.4). Catalysed by dihydrolipoyl dehydrogenase: WQ53_14460, WQ53_06220.
